One subsystem of GCA_000024265.1 (dienerlab/2026_strain_course), a genome-scale metabolic model of an organism or community that the file does not name: 24 reactions and 3 genes.

1. Ethanol:NAD+ oxidoreductase, EC 1.1.1.1
   NAD + Ethanol ⇌ H+ + NADH + Acetaldehyde  (cytosol)
   Genes: CP001726_1_2472

2. Glycerol:NAD+ oxidoreductase, EC 1.1.1.21
   NAD + Glycerol ⇌ H+ + NADH + D-Glyceraldehyde  (cytosol)
   Genes: CP001726_1_1695 or CP001726_1_2472

3. L-Leucine:2-oxoglutarate aminotransferase, EC 2.6.1.42
   2-Oxoglutarate + L-Leucine ⇌ L-Glutamate + 4MOP  (cytosol)
   Genes: CP001726_1_382

4. L-Valine:2-oxoglutarate aminotransferase, EC 2.6.1.42
   2-Oxoglutarate + L-Valine ⇌ L-Glutamate + 3-Methyl-2-oxobutanoate  (cytosol)
   Genes: CP001726_1_382

5. L-Isoleucine:2-oxoglutarate aminotransferase, EC 2.6.1.42
   2-Oxoglutarate + L-Isoleucine ⇌ L-Glutamate + 3MOP  (cytosol)
   Genes: CP001726_1_382

6. (3S)-3-Methyl-2-oxopentanoate carboxy-lyase, EC 4.1.1.72
   H+ + 3MOP → CO2 + 2-Methylbutanal  (cytosol)

7. Retinol:NAD+ oxidoreductase, EC 1.1.1.1
   NAD + Retinol ⇌ H+ + NADH + Retinal  (cytosol)
   Genes: CP001726_1_2472

8. (R)-Mevalonate:NAD+ oxidoreductase, EC 1.1.1.1
   NADH + Mevaldate → NAD + Mevalonic acid  (cytosol)
   Genes: CP001726_1_2472

9. Propane-1,3-diol:NAD+ 1-oxidoreductase, EC 1.1.1.202
   H+ + NADH + Propanal ⇌ NAD + Optal  (cytosol)
   Genes: CP001726_1_2472

10. Phenylethylalcohol:NAD+ oxidoreductase, EC 1.1.1.1
   NAD + 2-phenylethanol ⇌ H+ + NADH + alpha-Tolualdehyde  (cytosol)
   Genes: CP001726_1_2472

11. 4-Hydroxyphenylethanol:NAD+ oxidoreductase, EC 1.1.1.1
   NAD + Tyrosol ⇌ H+ + NADH + 4-Hydroxyphenylacetaldehyde  (cytosol)
   Genes: CP001726_1_2472

12. rxn03282, EC 1.1.1.1
   NAD + 5beta-Cholestane-3alpha,7alpha,26-triol ⇌ H+ + NADH + 3alpha,7alpha-Dihydroxy-5beta-cholestan-26-al  (cytosol)
   Genes: CP001726_1_2472

13. 3,4-Dihydroxyphenylethyleneglycol:NAD+ oxidoreductase, EC 1.1.1.1
   NAD + 3,4-Dihydroxyphenylethyleneglycol ⇌ H+ + NADH + 3,4-Dihydroxymandelaldehyde  (cytosol)
   Genes: CP001726_1_2472

14. 3-Methylbutanol:NAD(P) oxidoreductase, EC 1.1.1.1
   NAD + Isoamyl alcohol ⇌ H+ + NADH + 3-Methylbutanal  (cytosol)
   Genes: CP001726_1_2472

15. 1-hydroxymethylnaphthalene:NAD+ oxidoreductase, EC 1.1.1.1
   NAD + 1-Naphthalenemethanol ⇌ H+ + NADH + 1-Naphthaldehyde  (cytosol)
   Genes: CP001726_1_2472

16. (2-naphthyl)methanol:NAD+ oxidoreductase, EC 1.1.1.1
   NAD + (2-Naphthyl)methanol ⇌ H+ + NADH + 2-Naphthaldehyde  (cytosol)
   Genes: CP001726_1_2472

17. Trichloroethanol:NAD+ oxidoreductase, EC 1.1.1.1
   H+ + NADH + Chloral hydrate → H2O + NAD + Trichloroethanol  (cytosol)
   Genes: CP001726_1_2472

18. alcophosphamide:NAD+ oxidoreductase, EC 1.1.1.1
   H+ + NADH + Aldophosphamide ⇌ NAD + Alcophosphamide  (cytosol)
   Genes: CP001726_1_2472

19. 2-phenyl-1,3-propanediol monocarbamate:NAD+ oxidoreductase, EC 1.1.1.1
   NAD + 2-Phenyl-1,3-propanediol monocarbamate ⇌ H+ + NADH + 3-Carbamoyl-2-phenylpropionaldehyde  (cytosol)
   Genes: CP001726_1_2472

20. 4-hydroxy-5-phenyltetrahydro-1,3-oxazin-2-one:NAD+ oxidoreductase, EC 1.1.1.1
   NAD + 4-Hydroxy-5-phenyltetrahydro-1,3-oxazin-2-one ⇌ H+ + NADH + 5-Phenyl-1,3-oxazinane-2,4-dione  (cytosol)
   Genes: CP001726_1_2472

21. 3-Methyl-2-oxobutanoate decarboxylase, EC 4.1.1.72
   CO2 + 2-methylpropanal → H+ + 3-Methyl-2-oxobutanoate  (cytosol)

22. aldehyde dehydrogenase (isobutyl alcohol, NAD), EC 1.1.1.1
   H+ + NADH + 2-methylpropanal → NAD + Isobutyl alcohol  (cytosol)
   Genes: CP001726_1_2472

23. trans-3-Chloro-2-propene-1-ol:NAD+ oxidoreductase, EC 1.1.1.1
   NAD + trans-3-Chloro-2-propene-1-ol ⇌ H+ + NADH + 3-Chloroallyl aldehyde  (cytosol)
   Genes: CP001726_1_2472

24. cis-3-Chloro-2-propene-1-ol:NAD+ oxidoreductase, EC 1.1.1.1
   NAD + cis-3-Chloro-2-propene-1-ol ⇌ H+ + NADH + cis-3-Chloroallyl aldehyde  (cytosol)
   Genes: CP001726_1_2472

Subsystem: L-valine degradation II